Glutathione metabolism in Corynebacterium fournieri
Subsystem of 1852390.3 (emmamglass/ProbioticsAndWomensHealth), a genome-scale metabolic model of Corynebacterium fournieri. It holds 8 reactions and 8 genes.
The model file names no subsystems; reactions are grouped by the subsystem or pathway that their identifiers have in BiGG, VMH, KEGG or MetaCyc, so a group may be only a fragment of its pathway.
Identifiers like cuv:CUREI_02130 are KEGG genes, often of other species, which seem to stand in for this genome's matching genes.

1. Isocitrate Dehydrogenase (Nadp+), EC 1.1.1.42
   NADP + Isocitrate -> NADPH + CO2 + 2-Oxoglutarate  (cytosol)
   Genes: cuv:CUREI_02130

2. S-adenosylmethioninamine:cadaverine 3-aminopropyltransferase, EC 2.5.1.16
   Cadaverine + S-Adenosylmethioninamine <-> Aminopropylcadaverine + H+ + 5-Methylthioadenosine  (cytosol)
   Genes: tco:Theco_1036

3. (5-Glutamyl)-peptide:amino-acid 5-glutamyltransferase, EC 2.3.2.2
   R-S-Glutathione + H2O <-> R-S-Cysteinylglycine + L-Glutamate  (cytosol)
   Genes: hpaz:K756_11830

4. Gamma-Glutamylcysteine Synthetase, EC 6.3.2.2
   ATP + L-Glutamate + L-Cysteine -> gamma-Glutamylcysteine + ADP + Phosphate + H+  (cytosol)
   Genes: cuv:CUREI_09910 or rha:RHA1_ro04240

5. Glutathione Gamma-Glutamylaminopeptidase, EC 2.3.2.2, 3.4.19.13
   H2O + GSH <-> L-Glutamate + Cys-Gly  (cytosol)
   Genes: hpaz:K756_11830

6. L-cysteinylglycine dipeptidase, EC 3.4.11.1, 3.4.11.2, 3.4.11.23
   Cys-Gly + H2O <-> Glycine + L-Cysteine  (cytosol)
   Genes: cuv:CUREI_09010 or cuv:CUREI_08095 or msd:MYSTI_00649

7. Cytosol Aminopeptidase, EC 3.4.11.1, 3.4.11.2, 3.4.11.23
   R-S-Cysteinylglycine + H2O <-> R-S-Alanine + Glycine  (cytosol)
   Genes: cuv:CUREI_09010 or cuv:CUREI_08095 or msd:MYSTI_00649

8. Glutathione:L-Amino-Acid 5-Glutamyltransferase, EC 2.3.2.2
   L-Amino acid + GSH <-> (5-L-Glutamyl)-L-amino acid + Cys-Gly  (cytosol)
   Genes: hpaz:K756_11830

Genes: cuv:CUREI_09910, rha:RHA1_ro04240, cuv:CUREI_02130, cuv:CUREI_09010, cuv:CUREI_08095, msd:MYSTI_00649, tco:Theco_1036, hpaz:K756_11830